A KEGG organism pathway
Organism: Methylobacterium sp. XJLW (Prokaryotes > Bacteria > Alphaproteobacteria > Methylobacterium)
The steps and any description are KEGG's general ones. This genome's genes are matched to them by orthology.
Only part of this genome's gene assignments is listed here.

## Reactions
* Perillyl aldehyde => Perillic acid. Perillyl aldehyde + H2O + NAD+ <=> Perillic acid + NADH + H+ (R06366, EC 1.2.1.3). Catalysed by aldehyde dehydrogenase (NAD+): A3862_07665.

This pathway is Limonene and pinene degradation - Methylobacterium sp. XJLW.
KEGG pathway metx00903
Class: Metabolism > Metabolism of terpenoids and polyketides
